# Cardiolipin Biosynthesis CL(a-13:0/i-19:0/i-18:0/i-12:0) (SMP0047734, PW048640)

Organism: Homo sapiens
Category: Disease

## Description
Cardiolipin (CL) is an important component of the inner mitochondrial membrane where it constitutes about 20% of the total lipid composition. It is essential for the optimal function of numerous enzymes that are involved in mitochondrial energy metabolism. (Wikipedia) Cardiolipin biosynthesis occurs mainly in the mitochondria, but there also exists an alternative synthesis route for CDP-diacylglycerol that takes place in the endoplasmic reticulum. This second route may supplement this pathway. All membrane-localized enzymes are coloured dark green in the image. First, dihydroxyacetone phosphate (or glycerone phosphate) from glycolysis is used by the cytosolic enzyme glycerol-3-phosphate dehydrogenase [NAD(+)] to synthesize sn-glycerol 3-phosphate. Second, the mitochondrial outer membrane enzyme glycerol-3-phosphate acyltransferase esterifies an acyl-group to the sn-1 position of sn-glycerol 3-phosphate to form 1-acyl-sn-glycerol 3-phosphate (lysophosphatidic acid or LPA). Third, the enzyme 1-acyl-sn-glycerol-3-phosphate acyltransferase converts LPA into phosphatidic acid (PA or 1,2-diacyl-sn-glycerol 3-phosphate) by esterifying an acyl-group to the sn-2 position of the glycerol backbone. PA is then transferred to the inner mitochondrial membrane to continue cardiolipin synthesis. Fourth, magnesium-dependent phosphatidate cytidylyltransferase catalyzes the conversion of PA into CDP-diacylglycerol. Fifth, CDP-diacylglycerol--glycerol-3-phosphate 3-phosphatidyltransferase synthesizes phosphatidylglycerophosphate (PGP). Sixth, phosphatidylglycerophosphatase and protein-tyrosine phosphatase dephosphorylates PGP to form phosphatidylglycerol (PG). Last, cardiolipin synthase catalyzes the synthesis of cardiolipin by transferring a phosphatidyl group from a second CDP-diacylglycerol to PG. It requires a divalent metal cation cofactor. Newly synthesized cardiolipins undergo remodeling, a process carried out by the enzyme tafazzin. A mutated tafazzin gene disrupts this post-synthetic remodeling and causes Barth syndrome (BTHS), an X-linked human disease (PMID: 16973164). BTHS patients seem to lack acyl specificity and consequently, many potential cardiolipin species can exist (PMID: 16226238).

## Reactions
1. NADH + Dihydroxyacetone phosphate + Hydrogen Ion => NAD + Glycerol 3-phosphate; catalyst: Glycerol-3-phosphate dehydrogenase [NAD(+)], cytoplasmic (GPD1)
2. Anteisotridecanoyl-CoA + Glycerol 3-phosphate => Coenzyme A + LPA(a-13:0/0:0); catalyst: Glycerol-3-phosphate acyltransferase 1, mitochondrial (GPAM)
3. LPA(a-13:0/0:0) + Isononadecanoyl-CoA => Coenzyme A + PA(a-13:0/i-19:0); catalyst: 1-acyl-sn-glycerol-3-phosphate acyltransferase epsilon (AGPAT5)
4. Cytidine triphosphate + PA(a-13:0/i-19:0) => CDP-DG(a-13:0/i-19:0) + Pyrophosphate; catalyst: Phosphatidate cytidylyltransferase 2 (CDS2); EC 2.7.7.41
5. CDP-DG(a-13:0/i-19:0) + Glycerol 3-phosphate => Cytidine monophosphate + PGP(a-13:0/i-19:0); catalyst: CDP-diacylglycerol--glycerol-3-phosphate 3-phosphatidyltransferase, mitochondrial (PGS1); EC 2.7.8.5
6. Water + PGP(a-13:0/i-19:0) => PG(a-13:0/i-19:0) + Phosphate; catalyst: Phosphatidylglycerophosphatase and protein-tyrosine phosphatase 1 (PTPMT1)
7. PG(a-13:0/i-19:0) + CDP-DG(i-18:0/i-12:0) => Cytidine monophosphate + CL(a-13:0/i-19:0/i-18:0/i-12:0); catalyst: Cardiolipin synthase (CRLS1)

## Linked pathways
Glycolysis via Dihydroxyacetone phosphate

## Proteins
Phosphatidate cytidylyltransferase 2 (CDS2, O95674); Cardiolipin synthase (CRLS1, Q9UJA2); CDP-diacylglycerol--glycerol-3-phosphate 3-phosphatidyltransferase, mitochondrial (PGS1, Q32NB8); Glycerol-3-phosphate acyltransferase 1, mitochondrial (GPAM, Q9HCL2); Glycerol-3-phosphate dehydrogenase [NAD(+)], cytoplasmic (GPD1, P21695); Phosphatidylglycerophosphatase and protein-tyrosine phosphatase 1 (PTPMT1, Q8WUK0); 1-acyl-sn-glycerol-3-phosphate acyltransferase epsilon (AGPAT5, Q9NUQ2)

## Metabolites
Anteisotridecanoyl-CoA; CDP-DG(a-13:0/i-19:0); CDP-DG(i-18:0/i-12:0); CL(a-13:0/i-19:0/i-18:0/i-12:0); Coenzyme A; Cytidine monophosphate; Cytidine triphosphate; Dihydroxyacetone phosphate; Glycerol 3-phosphate; Hydrogen Ion; Isononadecanoyl-CoA; LPA(a-13:0/0:0); NAD; NADH; PA(a-13:0/i-19:0); PG(a-13:0/i-19:0); PGP(a-13:0/i-19:0); Phosphate; Pyrophosphate; Water

## References
PMID 16678169, PMID 21173190, PMID 22409430, PMID 18238778, PMID 16460752, PMID 24549054, PMID 7772607, PMID 14702039, PMID 17974005